BT (cumbof/muODE): pyrimidine deoxyribonucleotides dephosphorylation
Organism: an organism or community that the file does not name
17 reactions and 2 genes.

1. NAD+ phosphohydrolase (rxn00076_c0), EC 3.6.1.23, 3.6.1.9
   H2O + NAD → 2 H+ + AMP + Nicotinamide ribonucleotide  (cytosol)
   Genes: CP092641_1_1347 or CP092641_1_4414
   KEGG R00103; MetaNetX MNXR101861

2. FAD nucleotidohydrolase (rxn00121_c0), EC 3.6.1.23, 3.6.1.9
   H2O + FAD → 2 H+ + AMP + FMN  (cytosol)
   Genes: CP092641_1_1347 or CP092641_1_4414
   KEGG R00160; MetaNetX MNXR99209

3. UDP-glucose glucophosphohydrolase (rxn00212_c0), EC 3.6.1.23, 3.6.1.9
   H2O + UDP-glucose → 2 H+ + UMP + Glucose-1-phosphate  (cytosol)
   Genes: CP092641_1_1347 or CP092641_1_4414
   MetaNetX MNXR105070

4. GTP diphosphohydrolase (diphosphate-forming) (rxn00301_c0), EC 3.6.1.23, 3.6.1.9
   H2O + GTP → 2 H+ + PPi + GMP  (cytosol)
   Genes: CP092641_1_1347 or CP092641_1_4414
   KEGG R00426; MetaNetX MNXR102052

5. 3'-phosphoadenylyl-sulfate sulfohydrolase (rxn00359_c0), EC 3.6.1.23, 3.6.1.9
   H2O + 3-phosphoadenylylsulfate → 2 H+ + Adenosine 3-5-bisphosphate + Sulfate  (cytosol)
   Genes: CP092641_1_1347 or CP092641_1_4414
   KEGG R00507; MetaNetX MNXR102378

6. Uridine triphosphate pyrophosphohydrolase (rxn00463_c0), EC 3.6.1.23, 3.6.1.9
   H2O + UTP → 2 H+ + PPi + UMP  (cytosol)
   Genes: CP092641_1_1347 or CP092641_1_4414
   KEGG R00662; MetaNetX MNXR102055

7. Inosine 5'-triphosphate pyrophosphohydrolase (rxn00514_c0), EC 3.6.1.23, 3.6.1.9
   H2O + ITP → 2 H+ + PPi + IMP  (cytosol)
   Genes: CP092641_1_1347 or CP092641_1_4414
   KEGG R00720; MetaNetX MNXR102056

8. dCDP nucleotidohydrolase (rxn01221_c0), EC 3.6.1.9, 3.6.1.12, 3.6.1.65
   H2O + dCDP → 2 H+ + Phosphate + dCMP  (cytosol)
   Genes: CP092641_1_4414
   KEGG R01667; MetaNetX MNXR101930

9. dCTP nucleotidohydrolase (rxn01222_c0), EC 3.6.1.9, 3.6.1.12, 3.6.1.65
   H2O + dCTP → 2 H+ + PPi + dCMP  (cytosol)
   Genes: CP092641_1_4414
   KEGG R01668; MetaNetX MNXR97203

10. 2'-Deoxyguanosine 5'-triphosphate diphosphohydrolase (rxn01351_c0), EC 3.6.1.23, 3.6.1.9
   H2O + dGTP → 2 H+ + PPi + dGMP  (cytosol)
   Genes: CP092641_1_1347 or CP092641_1_4414
   KEGG R01855; MetaNetX MNXR102049

11. dUTP nucleotidohydrolase (rxn01519_c0), EC 3.6.1.23, 3.6.1.9
   H2O + dUTP → 2 H+ + PPi + dUMP  (cytosol)
   Genes: CP092641_1_1347 or CP092641_1_4414
   KEGG R02100; MetaNetX MNXR97822

12. XTP pyrophosphohydrolase (rxn01962_c0), EC 3.6.1.23, 3.6.1.9
   H2O + XTP → 2 H+ + PPi + XMP  (cytosol)
   Genes: CP092641_1_1347 or CP092641_1_4414
   KEGG R02720; MetaNetX MNXR102051

13. Deamino-NAD+ nucleotidohydrolase (rxn02154_c0), EC 3.6.1.23, 3.6.1.9
   H2O + Deamido-NAD → 2 H+ + AMP + Nicotinate ribonucleotide  (cytosol)
   Genes: CP092641_1_1347 or CP092641_1_4414
   KEGG R03004; MetaNetX MNXR97624

14. Dephospho-CoA nucleotidohydrolase (rxn02176_c0), EC 3.6.1.23, 3.6.1.9
   H2O + Dephospho-CoA → 2 H+ + AMP + Phosphopantetheine  (cytosol)
   Genes: CP092641_1_1347 or CP092641_1_4414
   KEGG R03036; MetaNetX MNXR97763

15. 2'-Deoxyinosine-5'-triphosphate pyrophosphohydrolase (rxn02518_c0), EC 3.6.1.23, 3.6.1.9
   H2O + dITP → 2 H+ + PPi + dIMP  (cytosol)
   Genes: CP092641_1_1347 or CP092641_1_4414
   KEGG R03531; MetaNetX MNXR102050

16. Dinucleotide nucleotidohydrolase (rxn05763_c0), EC 3.6.1.23, 3.6.1.9
   H2O + Dinucleotide → 2 Mononucleotide  (cytosol)
   Genes: CP092641_1_1347 or CP092641_1_4414
   KEGG R00056; MetaNetX MNXR106363

17. inosine triphosphate pyrophosphatase (rxn11771_c0), EC 3.6.1.23, 3.6.1.9
   H2O + 6-Thioinosine-5'-triphosphate → H+ + PPi + 6-Thioinosine 5'-monophosphate  (cytosol)
   Genes: CP092641_1_1347 or CP092641_1_4414
   KEGG R08243; MetaNetX MNXR111800